Nicotinate and nicotinamide metabolism - Lactobacillus delbrueckii subsp. bulgaricus ATCC BAA-365
KEGG pathway lbu00760
Organism: Lactobacillus delbrueckii subsp. bulgaricus ATCC BAA-365 (Prokaryotes > Bacteria > Bacilli > Lactobacillus)
The steps and any description are KEGG's general ones. This genome's genes are matched to them by orthology.
Class: Metabolism > Metabolism of cofactors and vitamins

Reactions:
  Nicotinate D-ribonucleotide <=> Deamino-NAD+. ATP + Nicotinate D-ribonucleotide <=> Diphosphate + Deamino-NAD+ (R03005, EC 2.7.7.18). Catalysed by nicotinate-nucleotide adenylyltransferase: LBUL_1394.
  Deamino-NAD+ => NAD+. ATP + Deamino-NAD+ + Ammonia <=> AMP + Diphosphate + NAD+ (R00189, EC 6.3.1.5). Catalysed by NAD+ synthase: LBUL_0405.
  Nicotinate D-ribonucleotide <=> Nicotinate. Nicotinate D-ribonucleotide + Diphosphate + ADP + Orthophosphate <=> Nicotinate + 5-Phospho-alpha-D-ribose 1-diphosphate + ATP + H2O + H+ (R01724, EC 6.3.4.21). Catalysed by nicotinate phosphoribosyltransferase: LBUL_0276.
  Deamino-NAD+ => Nicotinate D-ribonucleotide. Deamino-NAD+ + H2O <=> AMP + Nicotinate D-ribonucleotide (R03004, EC 3.6.1.22). Catalysed by NAD+ diphosphatase: LBUL_0433.
  NAD+ => Nicotinamide D-ribonucleotide. NAD+ + H2O <=> AMP + Nicotinamide D-ribonucleotide (R00103, EC 3.6.1.22). Catalysed by NAD+ diphosphatase: LBUL_0433.
  Nicotinamide D-ribonucleotide <=> NAD+. ATP + Nicotinamide D-ribonucleotide <=> Diphosphate + NAD+ (R00137, EC 2.7.7.18). Catalysed by nicotinate-nucleotide adenylyltransferase: LBUL_1394.
  NAD+ => NADP+. ATP + NAD+ <=> ADP + NADP+ (R00104, EC 2.7.1.23). Catalysed by NAD+ kinase: LBUL_0520.
  NAD+ => Nicotinamide. NAD+ + Histone N6-acetyl-L-lysine + H2O <=> Nicotinamide + Histone-L-lysine + O-Acetyl-ADP-ribose + H+ (R10633, EC 2.3.1.286). Catalysed by NAD-dependent protein deacetylase/lipoamidase: LBUL_0148.
  NAD+ => Nicotinamide. NAD+ + Protein N6-acetyl-L-lysine + H2O <=> Nicotinamide + Protein lysine + O-Acetyl-ADP-ribose + H+ (R10634, EC 2.3.1.286). Catalysed by NAD-dependent protein deacetylase/lipoamidase: LBUL_0148.
